iECs_1301 (pascalaldo/bigg_models_data), a genome-scale metabolic model of an organism or community that the file does not name: subsystems with one or two reactions

- Salmochelin-S4-Fe-III [extracellular space] + H+ [periplasm] -> H+ [cytosol] + Salmochelin-S4-Fe-III [periplasm]. Salmochelin S4 Fe III transport via ton system extracellular, encoded by (ECs0623 or ECs3047) and (ECs1752 and ECs3889 and ECs3890).
Subsystem: Transport Outer Membrane

- Urocanate + H2O -> 4-Imidazolone-5-propanoate in the cytosol. urocanate hydratase, no gene assigned. Closed in the default model.
Subsystem: Histidine metabolism

- Uracil + 2 H+ + alpha-D-Ribose 5-phosphate -> H2O + Pseudouridine 5-phosphate in the cytosol. Pseudouridylate synthase, encoded by ECs3457.
Subsystem: Translation

- L-Glutamine + H+ + 2-Oxoglutarate + NADPH -> 2 L-Glutamate + NADP+ in the cytosol. glutamate synthase NADPH (EC 1.4.1.13), encoded by ECs4091 and ECs4092.
Subsystem: Glutamate metabolism

- Urea + 2 H+ + H2O -> 2 Ammonium + CO2 in the cytosol. urease (EC 3.5.1.5), encoded by ECs1323 and ECs1324 and ECs1322.
Subsystem: Urea Cycle

- L-Tryptophan + 2-Oxoglutarate <-> Indolepyruvate + L-Glutamate in the cytosol. tryptophan transaminase (EC 2.6.1.27), encoded by ECs5036.
Subsystem: Tryptophan metabolism

- CoA + 3-Oxoadipyl-CoA -> Acetyl-CoA + Succinyl-CoA in the cytosol. 3-oxoadipyl-CoA thiolase (EC 2.3.1.16, 2.3.1.174), encoded by ECs3701.
Subsystem: Benzoate degradation

- dAMP + ATP <-> dADP + ADP in the cytosol. adenylate kinase, encoded by ECs0527.
Subsystem: purine metabolism

- Penicillin G [extracellular space] <-> Penicillin G [periplasm]. Penicillin transport via outer membrane porin, encoded by ECs0268 or ECs1012 or ompN or ECs3104.
- 6 Aminopenicillanic acid [extracellular space] <-> 6 Aminopenicillanic acid [periplasm]. 6 aminopenicillanic acid transport via outer membrane porin, encoded by ECs0268 or ECs1012 or ompN or ECs3104.
Subsystem: penicillin breakdown

- periplasmic lipid A binding protein + 1' Phosphoethanolamin lipidIVa -> 1' Phosphoethanolamin lipidIVa in the periplasm. phosphoethanolamine lipid IVa transport via vector periplasm to extracellular, encoded by (ECs4080 and ECs5238 and ECs5239) or (ECs4080 and ECs5238 and ECs5239 and ECs4078).
- 1' Phosphoethanolamin lipidIVa [periplasm] -> 1' Phosphoethanolamin lipidIVa [extracellular space] + periplasmic lipid A binding protein [periplasm]. phosphoethanolamine lipid IVa transport via vector periplasm to extracellular, encoded by ECs0059 and ECs0679.
Subsystem: Lipopolysaccharide Biosynthesis Recycling

- Phenylacetic acid [extracellular space] <-> Phenylacetic acid [periplasm]. Phenylacetic acid transport via outer membrane porin, encoded by ECs0268 or ECs1012 or ompN or ECs3104.
Subsystem: Aromatic Acid Breakdown